One subsystem of 1356.0 (lanl/friendlyNets), a genome-scale metabolic model of Enterococcus sulfureus: 4 reactions and 7 genes.
The model file names no subsystems; reactions are grouped by the subsystem or pathway that their identifiers have in BiGG, VMH, KEGG or MetaCyc, so a group may be only a fragment of its pathway.

1. glycerol:NAD+ 2-oxidoreductase, EC 1.1.1.6
   NAD + Glycerol <=> Glycerone + NADH + H+  (cytosol)
   Genes: EOT47763.1

2. ATP:glycerol 3-phosphotransferase, EC 2.7.1.30
   ATP + Glycerol => ADP + H+ + Glycerol-3-phosphate  (cytosol)
   Genes: EOT49383.1

3. Glycerol:NAD+ oxidoreductase, EC 1.1.1.-, 1.1.1.1, 1.1.1.21
   NAD + Glycerol <=> NADH + H+ + D-Glyceraldehyde  (cytosol)
   Genes: EOT48577.1 or EOT45934.1 or EOT49291.1 or EOT48691.1

4. D-Glyceraldehyde:NAD+ oxidoreductase, EC 1.2.1.3
   H2O + NAD + D-Glyceraldehyde => NADH + 2 H+ + Glycerate  (cytosol)
   Genes: EOT49352.1

Genes: EOT47763.1, EOT49383.1, EOT48577.1, EOT45934.1, EOT49291.1, EOT48691.1, EOT49352.1

Subsystem: Glycerolipid metabolism